Pathway: Glycolysis / Gluconeogenesis - Polaromonas sp. SP1
KEGG pathway pos00010
Organism: Polaromonas sp. SP1 (Prokaryotes > Bacteria > Betaproteobacteria > Polaromonas)
Projected from a reference pathway through KEGG orthologs, so not all of it need apply to this organism.
Class: Metabolism > Carbohydrate metabolism

Gluconeogenesis, oxaloacetate => fructose-6P (module M00003, complete in this genome)
1) Oxaloacetate => Phosphoenolpyruvate. GTP + Oxaloacetate <=> GDP + Phosphoenolpyruvate + CO2 (R00431, EC 4.1.1.32). Catalysed by phosphoenolpyruvate carboxykinase (GTP): DT070_06195. Alternatively: ITP + Oxaloacetate <=> IDP + Phosphoenolpyruvate + CO2 (R00726, EC 4.1.1.32). Catalysed by phosphoenolpyruvate carboxykinase (GTP): DT070_06195.
2) Phosphoenolpyruvate <=> 2-Phospho-D-glycerate. 2-Phospho-D-glycerate <=> Phosphoenolpyruvate + H2O (R00658, EC 4.2.1.11). Catalysed by enolase 1/2/3: DT070_14145.
3) 2-Phospho-D-glycerate <=> 3-Phospho-D-glycerate (R01518, EC 5.4.2.11). Catalysed by 2,3-bisphosphoglycerate-dependent phosphoglycerate mutase: DT070_10775; 2,3-bisphosphoglycerate-dependent phosphoglycerate mutase: DT070_09570.
4) 3-Phospho-D-glycerate <=> 3-Phospho-D-glyceroyl phosphate. ATP + 3-Phospho-D-glycerate <=> ADP + 3-Phospho-D-glyceroyl phosphate (R01512, EC 2.7.2.3). Catalysed by phosphoglycerate kinase: DT070_08005.
5) 3-Phospho-D-glyceroyl phosphate <=> D-Glyceraldehyde 3-phosphate. D-Glyceraldehyde 3-phosphate + Orthophosphate + NAD+ <=> 3-Phospho-D-glyceroyl phosphate + NADH + H+ (R01061, EC 1.2.1.12). Catalysed by glyceraldehyde 3-phosphate dehydrogenase (phosphorylating): gap (DT070_07120).
6) D-Glyceraldehyde 3-phosphate <=> Glycerone phosphate (R01015, EC 5.3.1.1). Catalysed by triosephosphate isomerase (TIM): DT070_13745.
7) Glycerone phosphate + D-Glyceraldehyde 3-phosphate <=> D-Fructose 1,6-bisphosphate. D-Fructose 1,6-bisphosphate <=> Glycerone phosphate + D-Glyceraldehyde 3-phosphate (R01068, EC 4.1.2.13). Catalysed by fructose-bisphosphate aldolase, class II: DT070_08035.
8) D-Fructose 1,6-bisphosphate => D-Fructose 6-phosphate. D-Fructose 1,6-bisphosphate + H2O <=> D-Fructose 6-phosphate + Orthophosphate (R00762, EC 3.1.3.11). Catalysed by fructose-1,6-bisphosphatase I: DT070_00985.

Pyruvate oxidation, pyruvate => acetyl-CoA (module M00307, complete in this genome)
1) Pyruvate + Thiamin diphosphate => 2-(alpha-Hydroxyethyl)thiamine diphosphate. Pyruvate + Thiamin diphosphate <=> 2-(alpha-Hydroxyethyl)thiamine diphosphate + CO2 (R00014, EC 1.2.4.1). Catalysed by pyruvate dehydrogenase E1 component: aceE (DT070_11485), aceE (DT070_18465).
2) 2-(alpha-Hydroxyethyl)thiamine diphosphate + Enzyme N6-(lipoyl)lysine <=> [Dihydrolipoyllysine-residue acetyltransferase] S-acetyldihydrolipoyllysine + Thiamin diphosphate (R03270, EC 1.2.4.1). Catalysed by pyruvate dehydrogenase E1 component: aceE.
3) [Dihydrolipoyllysine-residue acetyltransferase] S-acetyldihydrolipoyllysine <=> Acetyl-CoA + Enzyme N6-(dihydrolipoyl)lysine. Acetyl-CoA + Enzyme N6-(dihydrolipoyl)lysine <=> CoA + [Dihydrolipoyllysine-residue acetyltransferase] S-acetyldihydrolipoyllysine (R02569, EC 2.3.1.12). Catalysed by pyruvate dehydrogenase E2 component (dihydrolipoyllysine-residue acetyltransferase): aceF (DT070_18460).
- Alternative to steps 1-3: Pyruvate => Acetyl-CoA. Pyruvate + CoA + NAD+ <=> Acetyl-CoA + CO2 + NADH + H+ (R00209, EC 1.2.1.104). Catalysed by pyruvate dehydrogenase E1 component: aceE; dihydrolipoyl dehydrogenase: lpdA (DT070_18125), lpdA (DT070_18450); pyruvate dehydrogenase E2 component (dihydrolipoyllysine-residue acetyltransferase): aceF.
4) Enzyme N6-(dihydrolipoyl)lysine <=> Enzyme N6-(lipoyl)lysine. Enzyme N6-(dihydrolipoyl)lysine + NAD+ <=> Enzyme N6-(lipoyl)lysine + NADH + H+ (R07618, EC 1.8.1.4). Catalysed by dihydrolipoyl dehydrogenase: lpdA.

Glycolysis (Embden-Meyerhof pathway), glucose => pyruvate (module M00001, partly present)
1) alpha-D-Glucose => alpha-D-Glucose 6-phosphate. ATP + alpha-D-Glucose <=> ADP + alpha-D-Glucose 6-phosphate (R01786, EC 2.7.1.2). Catalysed by glucokinase: DT070_09610.
2) alpha-D-Glucose 6-phosphate <=> D-Fructose 6-phosphate (R13199, EC 5.3.1.9). Catalysed by glucose-6-phosphate isomerase: DT070_10095.
3) D-Fructose 6-phosphate => D-Fructose 1,6-bisphosphate. Reaction R00756 or R05805. No gene is listed for this step.
4) D-Fructose 1,6-bisphosphate <=> Glycerone phosphate + D-Glyceraldehyde 3-phosphate. Reaction R01068 (DT070_08035), as in step 7 of module M00003.
5) Glycerone phosphate <=> D-Glyceraldehyde 3-phosphate. Reaction R01015 (DT070_13745), as in step 6 of module M00003.
6) D-Glyceraldehyde 3-phosphate <=> 3-Phospho-D-glyceroyl phosphate. Reaction R01061 (gap), as in step 5 of module M00003.
7) 3-Phospho-D-glyceroyl phosphate <=> 3-Phospho-D-glycerate. Reaction R01512 (DT070_08005), as in step 4 of module M00003.
8) 3-Phospho-D-glycerate <=> 2-Phospho-D-glycerate. Reaction R01518 (DT070_10775, DT070_09570), as in step 3 of module M00003.
9) 2-Phospho-D-glycerate <=> Phosphoenolpyruvate. Reaction R00658 (DT070_14145), as in step 2 of module M00003.
10) Phosphoenolpyruvate => Pyruvate. ATP + Pyruvate <=> ADP + Phosphoenolpyruvate (R00200, EC 2.7.1.40). Catalysed by pyruvate kinase: pyk (DT070_08010).

Further reactions
- alpha-D-Glucose <=> beta-D-Glucose (R01602, EC 5.1.3.3). Catalysed by aldose 1-epimerase: DT070_14545.
- beta-D-Glucose => beta-D-Glucose 6-phosphate. ATP + beta-D-Glucose <=> ADP + beta-D-Glucose 6-phosphate (R01600, EC 2.7.1.2). Catalysed by glucokinase: DT070_09610.
- alpha-D-Glucose 6-phosphate <=> beta-D-Glucose 6-phosphate (R02739, EC 5.3.1.9). Catalysed by glucose-6-phosphate isomerase: DT070_10095.
- alpha-D-Glucose 6-phosphate <=> beta-D-Fructose 6-phosphate (R02740, EC 5.3.1.9). Catalysed by glucose-6-phosphate isomerase: DT070_10095.
- Pyruvate <=> Phosphoenolpyruvate. ATP + Pyruvate + H2O <=> AMP + Phosphoenolpyruvate + Orthophosphate (R00199, EC 2.7.9.2). Catalysed by pyruvate, water dikinase: DT070_14950.
- Acetate => Acetyl-CoA. ATP + Acetate + CoA <=> AMP + Diphosphate + Acetyl-CoA (R00235, EC 6.2.1.1). Catalysed by acetyl-CoA synthetase: DT070_00940, acs (DT070_19790).
- Acetaldehyde <=> Acetate. Acetaldehyde + NAD+ + H2O <=> Acetate + NADH + H+ (R00710, EC 1.2.1.3). Catalysed by aldehyde dehydrogenase (NAD+): DT070_15690, DT070_16495.
- Ethanol <=> Acetaldehyde. Ethanol + NAD+ <=> Acetaldehyde + NADH + H+ (R00754, EC 1.1.1.1). Catalysed by S-(hydroxymethyl)glutathione dehydrogenase / alcohol dehydrogenase: DT070_14405.

Modules complete in this genome
- Glycolysis, core module involving three-carbon compounds (M00002)
- Gluconeogenesis, oxaloacetate => fructose-6P (M00003)
- Pyruvate oxidation, pyruvate => acetyl-CoA (M00307)
